# Cardiolipin Biosynthesis CL(14:0/14:0/20:0/20:4(8Z,11Z,14Z,17Z)) (SMP0096280, PW097303)

Organism: Drosophila melanogaster
Category: Metabolic

## Steps
1. NADH + Dihydroxyacetone phosphate + Hydrogen Ion => NAD + Glycerol 3-phosphate; catalysed by Glycerol-3-phosphate dehydrogenase [NAD(+)], cytoplasmic (Gpdh)
2. Tetradecanoyl-CoA + Glycerol 3-phosphate => Coenzyme A + LPA(14:0/0:0); catalysed by BcDNA.GH07066 (mino)
3. LPA(14:0/0:0) + Tetradecanoyl-CoA => Coenzyme A + PA(14:0/14:0); catalysed by 1-acyl-sn-glycerol-3-phosphate acyltransferase (Agpat1)
4. Transport: PA(14:0/14:0) [Mitochondrial Outer Membrane] => PA(14:0/14:0) [Mitochondrial Inner Membrane]
5. PA(14:0/14:0) + Cytidine triphosphate => CDP-DG(14:0/14:0) + Pyrophosphate; catalysed by Phosphatidate cytidylyltransferase (CdsA-RA); EC 2.7.7.41
6. CDP-DG(14:0/14:0) + Glycerol 3-phosphate => Cytidine monophosphate + PGP(14:0/14:0); catalysed by CDP-diacylglycerol--glycerol-3-phosphate 3-phosphatidyltransferase (PL D); EC 2.7.8.5
7. Water + PGP(14:0/14:0) => PG(14:0/14:0) + Phosphate; catalysed by Phosphatidylglycerophosphatase and protein-tyrosine phosphatase 1 (PTPMT1)
8. PG(14:0/14:0) + CDP-DG(20:0/20:4(8Z,11Z,14Z,17Z)) => Cytidine monophosphate + CL(14:0/14:0/20:0/20:4(8Z,11Z,14Z,17Z)); catalysed by Probable cardiolipin synthase (CMP-forming) (CLS)

## Linked pathways
Glycolysis via Dihydroxyacetone phosphate

## Proteins
Phosphatidate cytidylyltransferase (CdsA-RA, B6IDT4); BcDNA.GH07066 (mino, Q9Y137); 1-acyl-sn-glycerol-3-phosphate acyltransferase (Agpat1, Q9VYJ4); Glycerol-3-phosphate dehydrogenase [NAD(+)], cytoplasmic (Gpdh, Q9VML0); CDP-diacylglycerol--glycerol-3-phosphate 3-phosphatidyltransferase (PL D, Q9VE36); Phosphatidylglycerophosphatase and protein-tyrosine phosphatase 1 (PTPMT1, Q9VCI6); Probable cardiolipin synthase (CMP-forming) (CLS, Q9VBN4)

## Metabolites
CDP-DG(14:0/14:0); CDP-DG(20:0/20:4(8Z,11Z,14Z,17Z)); CL(14:0/14:0/20:0/20:4(8Z,11Z,14Z,17Z)); Coenzyme A; Cytidine monophosphate; Cytidine triphosphate; Dihydroxyacetone phosphate; Glycerol 3-phosphate; Hydrogen Ion; LPA(14:0/0:0); NAD; NADH; PA(14:0/14:0); PG(14:0/14:0); PGP(14:0/14:0); Phosphate; Pyrophosphate; Tetradecanoyl-CoA; Water

## Description
Cardiolipin (CL) is an important component of the inner mitochondrial membrane where it constitutes about 20% of the total lipid composition. It is essential for the optimal function of numerous enzymes that are involved in mitochondrial energy metabolism (Wikipedia). Cardiolipin biosynthesis occurs mainly in the mitochondria, but there also exists an alternative synthesis route for CDP-diacylglycerol that takes place in the endoplasmic reticulum. This second route may supplement this pathway. All membrane-localized enzymes are coloured dark green in the image. First, dihydroxyacetone phosphate (or glycerone phosphate) from glycolysis is used by the cytosolic enzyme glycerol-3-phosphate dehydrogenase [NAD(+)] to synthesize sn-glycerol 3-phosphate. Second, the mitochondrial outer membrane enzyme glycerol-3-phosphate acyltransferase esterifies an acyl-group to the sn-1 position of sn-glycerol 3-phosphate to form 1-acyl-sn-glycerol 3-phosphate (lysophosphatidic acid or LPA). Third, the enzyme 1-acyl-sn-glycerol-3-phosphate acyltransferase converts LPA into phosphatidic acid (PA or 1,2-diacyl-sn-glycerol 3-phosphate) by esterifying an acyl-group to the sn-2 position of the glycerol backbone. PA is then transferred to the inner mitochondrial membrane to continue cardiolipin synthesis. Fourth, magnesium-dependent phosphatidate cytidylyltransferase catalyzes the conversion of PA into CDP-diacylglycerol. Fifth, CDP-diacylglycerol--glycerol-3-phosphate 3-phosphatidyltransferase synthesizes phosphatidylglycerophosphate (PGP). Sixth, phosphatidylglycerophosphatase and protein-tyrosine phosphatase dephosphorylates PGP to form phosphatidylglycerol (PG). Last, cardiolipin synthase catalyzes the synthesis of cardiolipin by transferring a phosphatidyl group from a second CDP-diacylglycerol to PG. It requires a divalent metal cation cofactor.